# Carbon metabolism - Stenotrophomonas sp. ASS1
KEGG pathway stes01200
Organism: Stenotrophomonas sp. ASS1 (Prokaryotes > Bacteria > other Gammaproteobacteria > Stenotrophomonas)
Derived from the reference map by orthology, which does not show that the pathway is active here.
Class: Pathway map

Carbon metabolism is the most basic aspect of life. This map presents an overall view of central carbon metabolism, where the number of carbons is shown for each compound denoted by a circle, excluding a cofactor (CoA, CoM, THF, or THMPT) that is replaced by an asterisk. The map contains carbon utilization pathways of glycolysis (map00010), pentose phosphate pathway (map00030), and citrate cycle (map00020), and six known carbon fixation pathways (map00710 and map00720) as well as some pathways of methane metabolism (map00680). The six carbon fixation pathways are: (1) reductive pentose phosphate cycle (Calvin cycle) in plants and cyanobacteria that perform oxygenic photosynthesis, (2) reductive citrate cycle in photosynthetic green sulfur bacteria and some chemolithoautotrophs, (3) 3-hydroxypropionate bi-cycle in photosynthetic green nonsulfur bacteria, two variants of 4-hydroxybutyrate pathways in Crenarchaeota called (4) hydroxypropionate-hydroxybutyrate cycle and (5) dicarboxylate-hydroxybutyrate cycle, and (6) reductive acetyl-CoA pathway in methanogenic bacteria.

Pentose phosphate pathway (Pentose phosphate cycle) (module M00004, complete in this genome)
(1) beta-D-Glucose 6-phosphate => D-Glucono-1,5-lactone 6-phosphate. beta-D-Glucose 6-phosphate + NADP+ <=> D-Glucono-1,5-lactone 6-phosphate + NADPH + H+ (R02736, EC 1.1.1.363, 1.1.1.49). Catalysed by glucose-6-phosphate 1-dehydrogenase: zwf (MG068_07835). Alternatively: beta-D-Glucose 6-phosphate + NAD+ <=> D-Glucono-1,5-lactone 6-phosphate + NADH + H+ (R10907, EC 1.1.1.363). Catalysed by glucose-6-phosphate 1-dehydrogenase: zwf.
(2) D-Glucono-1,5-lactone 6-phosphate => 6-Phospho-D-gluconate. D-Glucono-1,5-lactone 6-phosphate + H2O <=> 6-Phospho-D-gluconate (R02035, EC 3.1.1.31). Catalysed by 6-phosphogluconolactonase: pgl (MG068_07825).
(3) 6-Phospho-D-gluconate => D-Ribulose 5-phosphate. 6-Phospho-D-gluconate + NADP+ <=> D-Ribulose 5-phosphate + CO2 + NADPH + H+ (R01528, EC 1.1.1.44). Catalysed by 6-phosphogluconate dehydrogenase: gnd (MG068_17805). Alternatively: 6-Phospho-D-gluconate + NAD+ <=> D-Ribulose 5-phosphate + CO2 + NADH + H+ (R10221, EC 1.1.1.343). Catalysed by 6-phosphogluconate dehydrogenase: gnd.
(4) D-Ribulose 5-phosphate <=> D-Xylulose 5-phosphate (R01529, EC 5.1.3.1). Catalysed by ribulose-phosphate 3-epimerase: MG068_19285.
(5) From the product of step 3: D-Ribulose 5-phosphate <=> D-Ribose 5-phosphate. D-Ribose 5-phosphate <=> D-Ribulose 5-phosphate (R01056, EC 5.3.1.6). Catalysed by ribose 5-phosphate isomerase A: MG068_16945.
(6) D-Ribose 5-phosphate + D-Xylulose 5-phosphate <=> Sedoheptulose 7-phosphate + D-Glyceraldehyde 3-phosphate. Sedoheptulose 7-phosphate + D-Glyceraldehyde 3-phosphate <=> D-Ribose 5-phosphate + D-Xylulose 5-phosphate (R01641, EC 2.2.1.1). Catalysed by transketolase: tkt (MG068_16650).
(7) Sedoheptulose 7-phosphate + D-Glyceraldehyde 3-phosphate <=> D-Erythrose 4-phosphate + D-Fructose 6-phosphate (R08575, EC 2.2.1.2). Catalysed by transaldolase: MG068_03435.
(8) D-Erythrose 4-phosphate + D-Xylulose 5-phosphate <=> D-Fructose 6-phosphate + D-Glyceraldehyde 3-phosphate. D-Fructose 6-phosphate + D-Glyceraldehyde 3-phosphate <=> D-Erythrose 4-phosphate + D-Xylulose 5-phosphate (R01067, EC 2.2.1.1). Catalysed by transketolase: tkt.
(9) D-Fructose 6-phosphate <=> alpha-D-Glucose 6-phosphate. alpha-D-Glucose 6-phosphate <=> D-Fructose 6-phosphate (R13199, EC 5.3.1.9). Catalysed by glucose-6-phosphate isomerase: MG068_07775.
(10) alpha-D-Glucose 6-phosphate <=> beta-D-Glucose 6-phosphate (R02739, EC 5.3.1.9). Catalysed by glucose-6-phosphate isomerase: MG068_07775.

Glycolysis (Embden-Meyerhof pathway), glucose => pyruvate (module M00001, complete in this genome)
(1) alpha-D-Glucose => alpha-D-Glucose 6-phosphate. ATP + alpha-D-Glucose <=> ADP + alpha-D-Glucose 6-phosphate (R01786, EC 2.7.1.2). Catalysed by glucokinase: MG068_07830, MG068_09445, MG068_17740.
(2) alpha-D-Glucose 6-phosphate <=> D-Fructose 6-phosphate. Reaction R13199 (MG068_07775), as in step 9 of module M00004.
(3) D-Fructose 6-phosphate => D-Fructose 1,6-bisphosphate. ATP + D-Fructose 6-phosphate <=> ADP + D-Fructose 1,6-bisphosphate (R00756, EC 2.7.1.11). Catalysed by ATP-dependent phosphofructokinase / diphosphate-dependent phosphofructokinase: MG068_17050.
(4) D-Fructose 1,6-bisphosphate <=> Glycerone phosphate + D-Glyceraldehyde 3-phosphate (R01068, EC 4.1.2.13). Catalysed by fructose-bisphosphate aldolase, class I: MG068_16565.
(5) Glycerone phosphate <=> D-Glyceraldehyde 3-phosphate. D-Glyceraldehyde 3-phosphate <=> Glycerone phosphate (R01015, EC 5.3.1.1). Catalysed by triosephosphate isomerase (TIM): MG068_14660.
(6) D-Glyceraldehyde 3-phosphate <=> 3-Phospho-D-glyceroyl phosphate. D-Glyceraldehyde 3-phosphate + Orthophosphate + NAD+ <=> 3-Phospho-D-glyceroyl phosphate + NADH + H+ (R01061, EC 1.2.1.12). Catalysed by glyceraldehyde 3-phosphate dehydrogenase (phosphorylating): gap (MG068_16600).
(7) 3-Phospho-D-glyceroyl phosphate <=> 3-Phospho-D-glycerate. ATP + 3-Phospho-D-glycerate <=> ADP + 3-Phospho-D-glyceroyl phosphate (R01512, EC 2.7.2.3). Catalysed by phosphoglycerate kinase: pgk (MG068_16580).
(8) 3-Phospho-D-glycerate <=> 2-Phospho-D-glycerate. 2-Phospho-D-glycerate <=> 3-Phospho-D-glycerate (R01518, EC 5.4.2.11). Catalysed by 2,3-bisphosphoglycerate-dependent phosphoglycerate mutase: MG068_05975.
(9) 2-Phospho-D-glycerate <=> Phosphoenolpyruvate. 2-Phospho-D-glycerate <=> Phosphoenolpyruvate + H2O (R00658, EC 4.2.1.11). Catalysed by enolase 1/2/3: MG068_07375.
(10) Phosphoenolpyruvate => Pyruvate. ATP + Pyruvate <=> ADP + Phosphoenolpyruvate (R00200, EC 2.7.1.40). Catalysed by pyruvate kinase: pyk (MG068_16570).

Citrate cycle (TCA cycle, Krebs cycle) (module M00009, complete in this genome)
(1) Acetyl-CoA + Oxaloacetate <=> Citrate. Citrate + CoA <=> Acetyl-CoA + H2O + Oxaloacetate (R00351, EC 2.3.3.1, 2.3.3.5). Catalysed by citrate synthase: MG068_16770; 2-methylcitrate synthase: MG068_15630.
(2) Citrate => Isocitrate. Citrate <=> cis-Aconitate + H2O (R01325, EC 4.2.1.3). Catalysed by aconitate hydratase 2 / 2-methylisocitrate dehydratase: acnB (MG068_09810); aconitate hydratase A / 2-methylisocitrate dehydratase: acnA (MG068_09795). Then: Isocitrate <=> cis-Aconitate + H2O (R01900, EC 4.2.1.3). Catalysed by aconitate hydratase 2 / 2-methylisocitrate dehydratase: acnB; aconitate hydratase A / 2-methylisocitrate dehydratase: acnA. Alternatively: Citrate <=> Isocitrate (R01324, EC 4.2.1.3). Catalysed by aconitate hydratase 2 / 2-methylisocitrate dehydratase: acnB; aconitate hydratase A / 2-methylisocitrate dehydratase: acnA.
(3) Isocitrate => 2-Oxoglutarate. Isocitrate + NADP+ <=> Oxalosuccinate + NADPH + H+ (R01899, EC 1.1.1.42). Catalysed by isocitrate dehydrogenase: MG068_19060. Then: Oxalosuccinate <=> 2-Oxoglutarate + CO2 (R00268, EC 1.1.1.42). Catalysed by isocitrate dehydrogenase: MG068_19060. Alternatively: Isocitrate + NADP+ <=> 2-Oxoglutarate + CO2 + NADPH + H+ (R00267, EC 1.1.1.42). Catalysed by isocitrate dehydrogenase: MG068_19060. Alternatively: Isocitrate + NAD+ <=> 2-Oxoglutarate + CO2 + NADH + H+ (R00709, EC 1.1.1.41). Catalysed by isocitrate dehydrogenase (NAD+): MG068_04145.
(4) 2-Oxoglutarate + Enzyme N6-(lipoyl)lysine => [Dihydrolipoyllysine-residue succinyltransferase] S-succinyldihydrolipoyllysine. 2-Oxoglutarate + Thiamin diphosphate <=> 3-Carboxy-1-hydroxypropyl-ThPP + CO2 (R00621, EC 1.2.4.2). Catalysed by 2-oxoglutarate dehydrogenase E1 component: MG068_13620. Then: 3-Carboxy-1-hydroxypropyl-ThPP + Enzyme N6-(lipoyl)lysine <=> [Dihydrolipoyllysine-residue succinyltransferase] S-succinyldihydrolipoyllysine + Thiamin diphosphate (R03316, EC 1.2.4.2). Catalysed by 2-oxoglutarate dehydrogenase E1 component: MG068_13620. Alternatively: 2-Oxoglutarate + Enzyme N6-(lipoyl)lysine <=> [Dihydrolipoyllysine-residue succinyltransferase] S-succinyldihydrolipoyllysine + CO2 (R01700, EC 1.2.4.2). Catalysed by 2-oxoglutarate dehydrogenase E1 component: MG068_13620.
(5) [Dihydrolipoyllysine-residue succinyltransferase] S-succinyldihydrolipoyllysine => Succinyl-CoA + Enzyme N6-(dihydrolipoyl)lysine. Succinyl-CoA + Enzyme N6-(dihydrolipoyl)lysine <=> CoA + [Dihydrolipoyllysine-residue succinyltransferase] S-succinyldihydrolipoyllysine (R02570, EC 2.3.1.61). Catalysed by 2-oxoglutarate dehydrogenase E2 component (dihydrolipoamide succinyltransferase): sucB (MG068_13625).
(6) Enzyme N6-(dihydrolipoyl)lysine => Enzyme N6-(lipoyl)lysine. Enzyme N6-(dihydrolipoyl)lysine + NAD+ <=> Enzyme N6-(lipoyl)lysine + NADH + H+ (R07618, EC 1.8.1.4). Catalysed by dihydrolipoyl dehydrogenase: lpdA (MG068_13630), lpdA (MG068_18210).
(7) Succinyl-CoA <=> Succinate. ATP + Succinate + CoA <=> ADP + Orthophosphate + Succinyl-CoA (R00405, EC 6.2.1.5). Catalysed by succinyl-CoA synthetase alpha subunit: MG068_16330; succinyl-CoA synthetase beta subunit: MG068_16335. Alternatively: Succinyl-CoA + Acetate <=> Acetyl-CoA + Succinate (R10343, EC 2.8.3.18). Catalysed by succinyl-CoA:acetate CoA-transferase: MG068_01780.
(8) Succinate <=> Fumarate. Quinone + Succinate <=> Hydroquinone + Fumarate (R02164, EC 1.3.5.1). Catalysed by succinate dehydrogenase flavoprotein subunit: MG068_07865; succinate dehydrogenase iron-sulfur subunit: MG068_07870; succinate dehydrogenase cytochrome b subunit: sdhC (MG068_07855); succinate dehydrogenase membrane anchor subunit: sdhD (MG068_07860).
(9) Fumarate <=> (S)-Malate. (S)-Malate <=> Fumarate + H2O (R01082, EC 4.2.1.2). Catalysed by fumarate hydratase, class I: MG068_13750; fumarate hydratase, class II: MG068_13595.
(10) (S)-Malate => Oxaloacetate. (S)-Malate + NAD+ <=> Oxaloacetate + NADH + H+ (R00342, EC 1.1.1.37). Catalysed by malate dehydrogenase: MG068_03945. Alternatively: (S)-Malate + Quinone <=> Oxaloacetate + Hydroquinone (R00361, EC 1.1.5.4). Catalysed by malate dehydrogenase (quinone): mqo (MG068_05380).

Methylcitrate cycle (module M00982, complete in this genome)
(1) Oxaloacetate + Propanoyl-CoA <=> 2-Methylcitrate. 2-Methylcitrate + CoA <=> Propanoyl-CoA + Oxaloacetate + H2O (R00931, EC 2.3.3.5). Catalysed by 2-methylcitrate synthase: MG068_15630.
(2) 2-Methylcitrate => 2-Methyl-trans-aconitate. 2-Methylcitrate <=> 2-Methyl-trans-aconitate + H2O (R11263, EC 4.2.1.117). Catalysed by 2-methylcitrate dehydratase (2-methyl-trans-aconitate forming): acnD (MG068_15625).
(3) 2-Methyl-trans-aconitate <=> (Z)-But-2-ene-1,2,3-tricarboxylate (R11264, EC 5.3.3.-). Catalysed by 2-methylaconitate isomerase: prpF (MG068_15610).
Alternative to steps 2-3: 2-Methylcitrate => (Z)-But-2-ene-1,2,3-tricarboxylate. 2-Methylcitrate <=> (Z)-But-2-ene-1,2,3-tricarboxylate + H2O (R04424, EC 4.2.1.79). Catalysed by 2-methylcitrate dehydratase: MG068_15605.
(4) (Z)-But-2-ene-1,2,3-tricarboxylate <=> (2S,3R)-3-Hydroxybutane-1,2,3-tricarboxylate. (2S,3R)-3-Hydroxybutane-1,2,3-tricarboxylate <=> (Z)-But-2-ene-1,2,3-tricarboxylate + H2O (R04425, EC 4.2.1.99). Catalysed by aconitate hydratase 2 / 2-methylisocitrate dehydratase: acnB; aconitate hydratase A / 2-methylisocitrate dehydratase: acnA.
(5) (2S,3R)-3-Hydroxybutane-1,2,3-tricarboxylate <=> Succinate. (2S,3R)-3-Hydroxybutane-1,2,3-tricarboxylate <=> Pyruvate + Succinate (R00409, EC 4.1.3.30). Catalysed by isocitrate/methylisocitrate lyase: MG068_00880; methylisocitrate lyase: MG068_15635.
(6) Succinate <=> Fumarate. Reaction R02164 (MG068_07865, MG068_07870, sdhC, sdhD), as in step 8 of module M00009.
(7) Fumarate <=> (S)-Malate. Reaction R01082 (MG068_13750, MG068_13595), as in step 9 of module M00009.
(8) (S)-Malate => Oxaloacetate. Reaction R00342 (MG068_03945), as in step 10 of module M00009. Alternatively: Reaction R00361 (mqo), as in step 10 of module M00009.

Glyoxylate cycle (module M00012, complete in this genome)
(1) Acetyl-CoA + Oxaloacetate <=> Citrate. Reaction R00351 (MG068_16770, MG068_15630), as in step 1 of module M00009.
(2) Citrate => cis-Aconitate. Reaction R01325 (acnB, acnA), as in step 2 of module M00009.
(3) cis-Aconitate => Isocitrate. Reaction R01900 (acnB, acnA), as in step 2 of module M00009.
(4) Isocitrate => Glyoxylate. Isocitrate <=> Succinate + Glyoxylate (R00479, EC 4.1.3.1). Catalysed by isocitrate/methylisocitrate lyase: MG068_00880.
(5) Acetyl-CoA + Glyoxylate <=> (S)-Malate. (S)-Malate + CoA <=> Acetyl-CoA + H2O + Glyoxylate (R00472, EC 2.3.3.9). Catalysed by malate synthase: MG068_00875.
(6) (S)-Malate <=> Oxaloacetate. Reaction R00342 (MG068_03945), as in step 10 of module M00009.

Entner-Doudoroff pathway, glucose-6P => glyceraldehyde-3P + pyruvate (module M00008, complete in this genome)
(1) beta-D-Glucose 6-phosphate => D-Glucono-1,5-lactone 6-phosphate. Reaction R02736 (zwf), as in step 1 of module M00004.
(2) D-Glucono-1,5-lactone 6-phosphate => 6-Phospho-D-gluconate. Reaction R02035 (pgl), as in step 2 of module M00004.
(3) 6-Phospho-D-gluconate => 2-Dehydro-3-deoxy-6-phospho-D-gluconate. 6-Phospho-D-gluconate <=> 2-Dehydro-3-deoxy-6-phospho-D-gluconate + H2O (R02036, EC 4.2.1.12). Catalysed by phosphogluconate dehydratase: MG068_07820.
(4) 2-Dehydro-3-deoxy-6-phospho-D-gluconate <=> D-Glyceraldehyde 3-phosphate + Pyruvate (R05605, EC 4.1.2.14). Catalysed by 2-dehydro-3-deoxyphosphogluconate aldolase / (4S)-4-hydroxy-2-oxoglutarate aldolase: eda (MG068_00130), MG068_07815.

Glycine cleavage system (module M00621, complete in this genome)
(1) Glycine + Lipoylprotein <=> [Protein]-S8-aminomethyldihydrolipoyllysine + CO2 (R03425, EC 1.4.4.2). Catalysed by glycine cleavage system P protein (glycine dehydrogenase): gcvP (MG068_15500).
(2) [Protein]-S8-aminomethyldihydrolipoyllysine + Tetrahydrofolate <=> Dihydrolipoylprotein + 5,10-Methylenetetrahydrofolate + Ammonia (R04125, EC 2.1.2.10). Catalysed by glycine cleavage system T protein (aminomethyltransferase): gcvT (MG068_15860).
(3) Dihydrolipoylprotein => Lipoylprotein. Dihydrolipoylprotein + NAD+ <=> Lipoylprotein + NADH + H+ (R03815, EC 1.8.1.4). Catalysed by dihydrolipoyl dehydrogenase: lpdA.
(4) From the substrate of step 2: Glycine + Tetrahydrofolate => Ammonia + 5,10-Methylenetetrahydrofolate. Glycine + Tetrahydrofolate + NAD+ <=> 5,10-Methylenetetrahydrofolate + Ammonia + CO2 + NADH + H+ (R01221, EC 1.4.1.27). Catalysed by glycine cleavage system P protein (glycine dehydrogenase): gcvP; dihydrolipoyl dehydrogenase: lpdA; glycine cleavage system T protein (aminomethyltransferase): gcvT; glycine cleavage system H protein: gcvH (MG068_15855).

Reductive pentose phosphate cycle (Calvin cycle) (module M00165, partly present)
(1) CO2 + D-Ribulose 1,5-bisphosphate => 3-Phospho-D-glycerate. Reaction R00024. No gene is listed for this step.
(2) 3-Phospho-D-glycerate <=> 3-Phospho-D-glyceroyl phosphate. Reaction R01512 (pgk), as in step 7 of module M00001.
(3) 3-Phospho-D-glyceroyl phosphate <=> D-Glyceraldehyde 3-phosphate. Reaction R01061 (gap), as in step 6 of module M00001.
(4) D-Glyceraldehyde 3-phosphate <=> Glycerone phosphate. Reaction R01015 (MG068_14660), as in step 5 of module M00001.
(5) D-Glyceraldehyde 3-phosphate + Glycerone phosphate <=> D-Fructose 1,6-bisphosphate. Reaction R01068 (MG068_16565), as in step 4 of module M00001.
(6) D-Fructose 1,6-bisphosphate => D-Fructose 6-phosphate. D-Fructose 1,6-bisphosphate + H2O <=> D-Fructose 6-phosphate + Orthophosphate (R00762, EC 3.1.3.11). Catalysed by fructose-1,6-bisphosphatase I: MG068_00085.
(7) D-Fructose 6-phosphate + D-Glyceraldehyde 3-phosphate <=> D-Erythrose 4-phosphate + D-Xylulose 5-phosphate. Reaction R01067 (tkt), as in step 8 of module M00004.
(8) D-Erythrose 4-phosphate + Glycerone phosphate => Sedoheptulose 1,7-bisphosphate. Sedoheptulose 1,7-bisphosphate <=> Glycerone phosphate + D-Erythrose 4-phosphate (R01829, EC 4.1.2.13). Catalysed by fructose-bisphosphate aldolase, class I: MG068_16565.
(9) From the product of step 7: D-Erythrose 4-phosphate + D-Fructose 6-phosphate <=> Sedoheptulose 7-phosphate + D-Glyceraldehyde 3-phosphate. Reaction R08575 (MG068_03435), as in step 7 of module M00004.
(10) From the product of step 8: Sedoheptulose 1,7-bisphosphate => Sedoheptulose 7-phosphate. Reaction R01845. No gene is listed for this step.
(11) Sedoheptulose 7-phosphate + D-Glyceraldehyde 3-phosphate <=> D-Ribose 5-phosphate + D-Xylulose 5-phosphate. Reaction R01641 (tkt), as in step 6 of module M00004.
(12) D-Ribose 5-phosphate <=> D-Ribulose 5-phosphate. Reaction R01056 (MG068_16945), as in step 5 of module M00004.
(13) From the product of step 11: D-Xylulose 5-phosphate <=> D-Ribulose 5-phosphate. Reaction R01529 (MG068_19285), as in step 4 of module M00004.
(14) D-Ribulose 5-phosphate => D-Ribulose 1,5-bisphosphate. Reaction R01523. No gene is listed for this step.

Serine biosynthesis, glycerate-3P => serine (module M00020, partly present)
(1) 3-Phospho-D-glycerate => 3-Phosphonooxypyruvate. 3-Phospho-D-glycerate + NAD+ <=> 3-Phosphonooxypyruvate + NADH + H+ (R01513, EC 1.1.1.95). Catalysed by D-3-phosphoglycerate dehydrogenase / 2-oxoglutarate reductase: MG068_09560.
(2) 3-Phosphonooxypyruvate => O-Phospho-L-serine. O-Phospho-L-serine + 2-Oxoglutarate <=> 3-Phosphonooxypyruvate + L-Glutamate (R04173, EC 2.6.1.52). Catalysed by phosphoserine aminotransferase: MG068_13150.
(3) O-Phospho-L-serine => L-Serine. Reaction R00582. No gene is listed for this step.

C4-dicarboxylic acid cycle, NADP - malic enzyme type (module M00172, partly present)
(1) Phosphoenolpyruvate => Oxaloacetate. Orthophosphate + Oxaloacetate <=> H2O + Phosphoenolpyruvate + CO2 (R00345, EC 4.1.1.31). Catalysed by phosphoenolpyruvate carboxylase: MG068_03160.
(2) Oxaloacetate <=> (S)-Malate. Reaction R00343. No gene is listed for this step.
(3) (S)-Malate <=> Pyruvate + CO2. (S)-Malate + NADP+ <=> Pyruvate + CO2 + NADPH + H+ (R00216, EC 1.1.1.40). Catalysed by malate dehydrogenase (oxaloacetate-decarboxylating)(NADP+): MG068_17300.
(4) Pyruvate => Phosphoenolpyruvate. Reaction R00206. No gene is listed for this step.

Further reactions
Acetyl-CoA => Malonyl-CoA. ATP + Acetyl-CoA + HCO3- <=> ADP + Orthophosphate + Malonyl-CoA (R00742, EC 6.4.1.2). Catalysed by acetyl-CoA carboxylase, biotin carboxylase subunit: accC (MG068_18870); acetyl-CoA carboxylase carboxyl transferase subunit alpha: MG068_06235; acetyl-CoA carboxylase carboxyl transferase subunit beta: MG068_14695; acetyl-CoA carboxylase biotin carboxyl carrier protein: MG068_18865.
3-Hydroxypropionyl-CoA => Propenoyl-CoA. 3-Hydroxypropionyl-CoA <=> Propenoyl-CoA + H2O (R03045, EC 4.2.1.17). Catalysed by 3-hydroxyacyl-CoA dehydrogenase / enoyl-CoA hydratase / 3-hydroxybutyryl-CoA epimerase: MG068_15395.
Crotonoyl-CoA <=> (S)-3-Hydroxybutanoyl-CoA. (S)-3-Hydroxybutanoyl-CoA <=> Crotonoyl-CoA + H2O (R03026, EC 4.2.1.150, 4.2.1.17). Catalysed by short-chain-enoyl-CoA hydratase: MG068_06610; 3-hydroxyacyl-CoA dehydrogenase / enoyl-CoA hydratase / 3-hydroxybutyryl-CoA epimerase: MG068_15395.
(S)-3-Hydroxybutanoyl-CoA <=> Acetoacetyl-CoA. (S)-3-Hydroxybutanoyl-CoA + NAD+ <=> Acetoacetyl-CoA + NADH + H+ (R01975, EC 1.1.1.35). Catalysed by 3-hydroxyacyl-CoA dehydrogenase / enoyl-CoA hydratase / 3-hydroxybutyryl-CoA epimerase: MG068_15395; 3-hydroxyacyl-CoA dehydrogenase: MG068_08835.
Acetoacetyl-CoA <=> Acetyl-CoA. 2 Acetyl-CoA <=> CoA + Acetoacetyl-CoA (R00238, EC 2.3.1.9). Catalysed by acetyl-CoA C-acetyltransferase: MG068_00585, MG068_15260.
Pyruvate => Phosphoenolpyruvate. ATP + Pyruvate + H2O <=> AMP + Phosphoenolpyruvate + Orthophosphate (R00199, EC 2.7.9.2). Catalysed by pyruvate, water dikinase: MG068_12720.
Acetoacetyl-CoA <=> (R)-3-Hydroxybutanoyl-CoA. (R)-3-Hydroxybutanoyl-CoA + NADP+ <=> Acetoacetyl-CoA + NADPH + H+ (R01977, EC 1.1.1.36). Catalysed by acetoacetyl-CoA reductase: phbB (MG068_14235), phbB (MG068_17350).
Hydrogen peroxide => Oxygen. 2 Hydrogen peroxide <=> Oxygen + 2 H2O (R00009, EC 1.11.1.6). Catalysed by catalase: MG068_01285, MG068_05805.
Glycine => L-Serine. 5,10-Methylenetetrahydrofolate + Glycine + H2O <=> Tetrahydrofolate + L-Serine (R00945, EC 2.1.2.1). Catalysed by glycine hydroxymethyltransferase: MG068_02890.
D-Glycerate => 3-Phospho-D-glycerate. ATP + D-Glycerate <=> ADP + 3-Phospho-D-glycerate (R01514, EC 2.7.1.31). Catalysed by D-glycerate 3-kinase: MG068_15655.
Acetate => Acetyl-CoA. ATP + Acetate + CoA <=> AMP + Diphosphate + Acetyl-CoA (R00235, EC 6.2.1.1). Catalysed by acetyl-CoA synthetase: acs (MG068_20595).
10-Formyltetrahydrofolate => 5,10-Methenyltetrahydrofolate. 5,10-Methenyltetrahydrofolate + H2O <=> 10-Formyltetrahydrofolate + H+ (R01655, EC 3.5.4.9). Catalysed by methylenetetrahydrofolate dehydrogenase (NADP+) / methenyltetrahydrofolate cyclohydrolase: MG068_08905.
5,10-Methenyltetrahydrofolate => 5,10-Methylenetetrahydrofolate. 5,10-Methylenetetrahydrofolate + NADP+ <=> 5,10-Methenyltetrahydrofolate + NADPH (R01220, EC 1.5.1.5). Catalysed by methylenetetrahydrofolate dehydrogenase (NADP+) / methenyltetrahydrofolate cyclohydrolase: MG068_08905.
5,10-Methylenetetrahydrofolate => 5-Methyltetrahydrofolate. 5-Methyltetrahydrofolate + NAD+ <=> 5,10-Methylenetetrahydrofolate + NADH + H+ (R07168, EC 1.5.1.54). Catalysed by methylenetetrahydrofolate reductase (NADH): metF (MG068_03105), MG068_10750.
3-Oxopropanoate => Acetyl-CoA. 3-Oxopropanoate + CoA + NAD+ <=> Acetyl-CoA + CO2 + NADH + H+ (R00705, EC 1.2.1.18, 1.2.1.27). Catalysed by malonate-semialdehyde dehydrogenase (acetylating) / methylmalonate-semialdehyde dehydrogenase: mmsA (MG068_01025).
3-Oxopropanoate => Acetyl-CoA. 3-Oxopropanoate + CoA + NADP+ <=> Acetyl-CoA + CO2 + NADPH + H+ (R00706, EC 1.2.1.18). Catalysed by malonate-semialdehyde dehydrogenase (acetylating) / methylmalonate-semialdehyde dehydrogenase: mmsA.
2-Dehydro-3-deoxy-D-gluconate => 2-Dehydro-3-deoxy-6-phospho-D-gluconate. ATP + 2-Dehydro-3-deoxy-D-gluconate <=> ADP + 2-Dehydro-3-deoxy-6-phospho-D-gluconate (R01541, EC 2.7.1.45). Catalysed by 2-dehydro-3-deoxygluconokinase: MG068_10915.
O-Acetyl-L-serine + Hydrogen sulfide => L-Cysteine. O-Acetyl-L-serine + Hydrogen sulfide <=> L-Cysteine + Acetate (R00897, EC 2.5.1.47). Catalysed by cysteine synthase: cysK (MG068_16550).
D-Ribose 5-phosphate <=> 5-Phospho-alpha-D-ribose 1-diphosphate. ATP + D-Ribose 5-phosphate <=> AMP + 5-Phospho-alpha-D-ribose 1-diphosphate (R01049, EC 2.7.6.1). Catalysed by ribose-phosphate pyrophosphokinase: MG068_03640.
Pyruvate => Acetyl-CoA. Pyruvate + CoA + NAD+ <=> Acetyl-CoA + CO2 + NADH + H+ (R00209, EC 1.2.1.104). Catalysed by pyruvate dehydrogenase E1 component: aceE (MG068_01850), aceE (MG068_07575); dihydrolipoyl dehydrogenase: lpdA; pyruvate dehydrogenase E2 component (dihydrolipoyllysine-residue acetyltransferase): aceF (MG068_18215).
Crotonoyl-CoA => Butanoyl-CoA. Butanoyl-CoA + NAD+ <=> Crotonoyl-CoA + NADH + H+ (R01171, EC 1.3.1.44). Catalysed by enoyl-[acyl-carrier protein] reductase / trans-2-enoyl-CoA reductase (NAD+): MG068_08665.
2-Oxoglutarate => Succinyl-CoA. 2-Oxoglutarate + CoA + NAD+ <=> Succinyl-CoA + CO2 + NADH + H+ (R08549, EC 1.2.1.105). Catalysed by 2-oxoglutarate dehydrogenase E1 component: MG068_13620; dihydrolipoyl dehydrogenase: lpdA; 2-oxoglutarate dehydrogenase E2 component (dihydrolipoamide succinyltransferase): sucB.
alpha-D-Glucose 6-phosphate <=> beta-D-Fructose 6-phosphate (R02740, EC 5.3.1.9). Catalysed by glucose-6-phosphate isomerase: MG068_07775.
L-Serine => Ammonia + Pyruvate. L-Serine <=> Pyruvate + Ammonia (R00220, EC 4.3.1.17, 4.3.1.19). Catalysed by L-serine dehydratase: MG068_15725; threonine dehydratase: MG068_17190, MG068_19895.
Formate => CO2. Formate + NAD+ <=> H+ + CO2 + NADH (R00519, EC 1.17.1.9). Catalysed by formate dehydrogenase major subunit: MG068_16815, fdnG (MG068_16820); formate dehydrogenase iron-sulfur subunit: fdxH (MG068_16825); formate dehydrogenase subunit gamma: MG068_16830.
Formaldehyde => Formate. S-Formylglutathione + H2O <=> Formate + Glutathione (R00527, EC 3.1.2.12). Catalysed by S-formylglutathione hydrolase: fghA (MG068_17480).
Formaldehyde => Formate. S-(Hydroxymethyl)glutathione + NAD+ <=> S-Formylglutathione + NADH + H+ (R06983, EC 1.1.1.284). Catalysed by S-(hydroxymethyl)glutathione dehydrogenase / alcohol dehydrogenase: MG068_17490.

Modules complete in this genome
Citrate cycle, first carbon oxidation, oxaloacetate => 2-oxoglutarate (M00010)
Citrate cycle, second carbon oxidation, 2-oxoglutarate => oxaloacetate (M00011)
Glyoxylate cycle (M00012)
Glycolysis, core module involving three-carbon compounds (M00002)
Pentose phosphate pathway (Pentose phosphate cycle) (M00004)
PRPP biosynthesis, ribose-5P => PRPP (M00005)
Pentose phosphate pathway, oxidative phase, glucose-6P => ribulose-5P (M00006)
Glycolysis (Embden-Meyerhof pathway), glucose => pyruvate (M00001)
Pentose phosphate pathway, non-oxidative phase, fructose-6P => ribose-5P (M00007)
Entner-Doudoroff pathway, glucose-6P => glyceraldehyde-3P + pyruvate (M00008)
Citrate cycle (TCA cycle, Krebs cycle) (M00009)
Glycine cleavage system (M00621)
CAM (Crassulacean acid metabolism), dark (M00168)
Pyruvate oxidation, pyruvate => acetyl-CoA (M00307)
Methylcitrate cycle (M00982)
